One subsystem of JX_bin_29_pep (JianfengLiu1/Biohydrogen_GEMs_iMeta), a genome-scale metabolic model of an organism or community that the file does not name: 14 reactions and 1 gene.
The model file names no subsystems; reactions are grouped by the subsystem or pathway that their identifiers have in BiGG, VMH, KEGG or MetaCyc, so a group may be only a fragment of its pathway.

1. Adenylosuccinate synthase, EC 6.3.4.4
   IMP + L-Aspartate + GTP => N6-(1,2-Dicarboxyethyl)-AMP + GDP + 2 H+ + Phosphate  (cytosol)

2. Adenylsuccinate lyase, EC 4.3.2.2
   N6-(1,2-Dicarboxyethyl)-AMP <=> AMP + Fumarate  (cytosol)

3. Adenylosuccinate lyase, EC 4.3.2.2
   (S)-2-[5-Amino-1-(5-phospho-D-ribosyl)imidazole-4-carboxamido]succinate <=> 5-Amino-1-(5-Phospho-D-ribosyl)imidazole-4-carboxamide + Fumarate  (cytosol)

4. Fumarate dependent DHORD, EC 1.3.98.1
   (S)-Dihydroorotate + Fumarate => Orotate + Succinate  (cytosol)

5. Orotate phosphoribosyltransferase, EC 2.4.2.10
   Orotidine 5'-phosphate + Diphosphate <=> Orotate + 5-Phospho-alpha-D-ribose 1-diphosphate  (cytosol)

6. GAR transformylase-T, EC 2.1.2, 2.1.2.-
   N1-(5-Phospho-D-ribosyl)glycinamide + ATP + Formate => N2-Formyl-N1-(5-phospho-D-ribosyl)glycinamide + ADP + H+ + Phosphate  (cytosol)

7. IMP dehydrogenase, EC 1.1.1.205
   H2O + IMP + NAD+ => Xanthosine 5'-phosphate + H+ + NADH  (cytosol)

8. GMP synthase, EC 6.3.5.2
   ATP + Ammonium + Xanthosine 5'-phosphate => AMP + GMP + 2 H+ + Diphosphate  (cytosol)

9. Guanylate kinase  GMPdATP, EC 2.7.4.8
   DATP + GMP <=> DADP + GDP  (cytosol)
   Genes: JX_bin_29_GM000635

10. Phosphoribosylaminoimidazole synthase, EC 6.3.3.1
   2-(Formamido)-N1-(5-phospho-D-ribosyl)acetamidine + ATP => 5-amino-1-(5-phospho-D-ribosyl)imidazole + ADP + 2 H+ + Phosphate  (cytosol)

11. MNXR70450
   H2O + NAD+ + Uracil <=> Barbiturate + H+ + NADH  (cytosol)

12. IMP cyclohydrolase, EC 2.1.2.3, 3.5.4.10
   H2O + IMP <=> 5-Formamido-1-(5-phospho-D-ribosyl)imidazole-4-carboxamide  (cytosol)

13. Orotidine-5'-phosphate decarboxylase, EC 4.1.1.23
   Orotidine 5'-phosphate + H+ => CO2 + UMP  (cytosol)

14. Phosphoribosylaminoimidazolesuccinocarboxamide synthase, EC 6.3.2.6
   5-amino-1-(5-phospho-D-ribosyl)imidazole-4-carboxylate + L-Aspartate + ATP => (S)-2-[5-Amino-1-(5-phospho-D-ribosyl)imidazole-4-carboxamido]succinate + ADP + H+ + Phosphate  (cytosol)

Subsystem: Purine and Pyrimidine Biosynthesis